Cholesterol metabolism in Bacillus cereus AH820
Subsystem of AGORA2 Bacillus cereus AH820, a genome-scale metabolic model of Bacillus cereus AH820, version 2.01. It holds 5 reactions and 8 genes.

reaction | equation | compartment | EC | gene rule | PMID
DMATT: Dimethylallyltranstransferase | Dimethylallyl diphosphate + Isopentenyl diphosphate -> Geranyl diphosphate + Diphosphate | cytosol | 2.5.1.1 | BCAH820_RS20925 and unknown genes | -
GRTT: Geranyltranstransferase | Geranyl diphosphate + Isopentenyl diphosphate -> Farnesyl diphosphate + Diphosphate | cytosol | 2.5.1.10 | unknown genes and BCAH820_RS20925 and unknown gene) or BCAH820_RS20925 | -
FRTT: Farnesyltranstransferase | Farnesyl diphosphate + Isopentenyl diphosphate -> 2-trans,6-trans,10-trans-geranylgeranyl diphosphate(3-) + Diphosphate | cytosol | 2.5.1.29 | (BCAH820_RS08095 or WP_000776082.1) or BCAH820_RS08085 | -
FT: Farnesyltranstransferase (Trans, Trans, Cis-Geranylgeranyl Diphosphate-Generating) | Farnesyl diphosphate + Isopentenyl diphosphate -> Diphosphate + trans,trans,cis-Geranylgeranyl diphosphate | cytosol | 2.5.1.- | BCAH820_RS19095 | -
SQLE: Squalene epoxidase (nad[c]) | H+ + NADH + O2 + squalene -> (S)-2,3-epoxysqualene + H2O + NAD+ | cytosol | - | WP_000082669.1 or WP_000746504.1 or WP_000435837.1 | -

Genes: BCAH820_RS20925, BCAH820_RS08095, WP_000776082.1, BCAH820_RS08085, BCAH820_RS19095, WP_000082669.1, WP_000746504.1, WP_000435837.1